One subsystem of Helicobacter_pylori_J99_SEED_model (yw595/SEED), a genome-scale metabolic model of Helicobacter pylori J99: 5 reactions and 6 genes.

reaction | equation | compartment | EC | gene rule | PMID
D-Glyceraldehyde-3-phosphate:NAD+ oxidoreductase(phosphorylating) | NAD + Phosphate + Glyceraldehyde3-phosphate ⇌ NADH + 1,3-Bisphospho-D-glycerate | cytosol | 1.2.1.13 | (peg.1261) or (peg.851) | -
ATP:3-phospho-D-glycerate 1-phosphotransferase | ATP + H+ + 3-Phosphoglycerate ⇌ ADP + 1,3-Bisphospho-D-glycerate | cytosol | 2.7.2.3 | peg.1260 | -
2-Phospho-D-glycerate 2,3-phosphomutase | 2-Phospho-D-glycerate ⇌ 3-Phosphoglycerate | cytosol | 5.4.2.4 | peg.904 | -
2-Phospho-D-glycerate hydro-lyase | 2-Phospho-D-glycerate ⇌ H2O + Phosphoenolpyruvate | cytosol | 4.2.1.11 | peg.141 | -
D-Fructose-1,6-bisphosphate 1-phosphohydrolase | H2O + D-fructose-1,6-bisphosphate → Phosphate + H+ + D-fructose-6-phosphate | cytosol | 3.1.3.11 | peg.1436 | -

Subsystem: Glycolysis and Gluconeogenesis